1017.4 (emmamglass/Bacterial_Pathogens_GENRE_Database): Biotin metabolism
Organism: Capnocytophaga gingivalis
6 reactions and 7 genes.
The model file names no subsystems; reactions are grouped by the subsystem or pathway that their identifiers have in BiGG, VMH, KEGG or MetaCyc, so a group may be only a fragment of its pathway.
Gene identifiers with a prefix, such as pft:JBW_03071, appear to be sequence matches in KEGG and can belong to other species.

- O-[S-(6-methoxycarbonylhexanoyl)pantetheine-4'-phosphoryl]-L-serine(1-) residue + H2O <-> 7-Hydroxy-7-oxoheptanoyl-[acyl-carrier protein] + Methanol in the cytosol. Pimelyl-[Acyl-Carrier Protein] Methyl Ester Hydrolase (EC 3.1.1.85), encoded by pft:JBW_03071 or nko:Niako_1317 or vas:GT360_13760.
- BIOT + ATP -> Biotinyl-5-AMP + PPi in the cytosol. Biotin:CoA ligase (AMP-forming) (EC 6.2.1.11, 6.3.4.10, 6.3.4.11), encoded by cgh:CGC50_11410.
- Apo-[carboxylase] + Biotinyl-5-AMP <-> Holo-[carboxylase] + AMP + 2 H+ in the cytosol. Biotinyl-5'-AMP:apo-[carboxylase] ligase (AMP-forming) (EC 6.3.4.10, 6.3.4.11, 6.3.4.15), encoded by cgh:CGC50_11410.
- Pimeloyl-CoA + L-Alanine + H+ <-> 8-Amino-7-oxononanoate + CoA + CO2 in the cytosol. 6-Carboxyhexanoyl-Coa:L-Alanine C-Carboxyhexanoyltransferase (Decarboxylating) (EC 2.3.1.47), encoded by cgh:CGC50_00535.
- 8-Amino-7-oxononanoate + S-Adenosyl-L-methionine <-> 7-8-Diaminononanoate + S-Adenosyl-4-methylthio-2-oxobutanoate in the cytosol. 7,8-diaminonanoate transaminase (EC 2.6.1.62), encoded by cgh:CGC50_11495.
- ATP + CO2 + 7-8-Diaminononanoate -> Dethiobiotin + ADP + Phosphate + 3 H+ in the cytosol. 7,8-Diaminononanoate:carbon-dioxide cyclo-ligase (EC 6.3.3.3), encoded by cgh:CGC50_01425.